UDP-N-acetylmuramoyl-pentapeptide biosynthesis II (lysine-containing) in an organism or community that the file does not name
Subsystem of SRR22360833_bin.13 (ParkinsonLab/Chicken_microbiome), a genome-scale metabolic model of an organism or community that the file does not name. It holds 10 reactions and 7 genes.

- L-Glutamate <=> D-Glutamate in the cytosol. glutamate racemase (EC 5.1.1.3), encoded by k141_89279_5205_4441. KEGG R00260; MetaNetX MNXR100288.
- ATP + D-Glutamate + UDP-N-acetylmuramoyl-L-alanine => ADP + H+ + Phosphate + UDP-N-acetylmuramoyl-L-alanyl-D-glutamate in the cytosol. UDP-N-acetylmuramoyl-L-alanine:D-glutamate ligase(ADP-forming) (EC 6.3.2.9), encoded by k141_136535_870_1922. KEGG R02783; MetaNetX MNXR105038.
- ATP + UDP-N-acetylmuramoyl-L-alanyl-D-glutamate + L-Lysine => ADP + H+ + Phosphate + UDP-N-acetylmuramoyl-L-alanyl-D-glutamyl-L-lysine in the cytosol. UDP-N-acetylmuramoyl-L-alanyl-D-glutamate:L-lysine gamma-ligase (ADP-forming) (EC 6.3.2.7), encoded by k141_32991_2_1255.
- ATP + Ala-Ala + UDP-N-acetylmuramoyl-L-alanyl-D-glutamyl-L-lysine => ADP + H+ + Phosphate + UDP-N-acetylmuramoyl-L-alanyl-D-glutamyl-L-lysyl-D-alanyl-D-alanine in the cytosol. UDP-N-acetylmuramoyl-L-alanyl-D-glutamyl-L-lysine:alanyl-D-alanine ligase (ADP-forming) (EC 6.3.2.10), encoded by k141_32991_1359_2645.
- Phosphoenolpyruvate + UDP-N-acetylglucosamine => Phosphate + UDP-N-acetylglucosamine enolpyruvate in the cytosol. Phosphoenolpyruvate:UDP-N-acetyl-D-glucosamine 1-carboxyvinyl-transferase (EC 2.5.1.7), encoded by k141_129627_681_1928. KEGG R00660; MetaNetX MNXR105032.
- H+ + NADH + UDP-N-acetylglucosamine enolpyruvate => NAD + UDP-MurNAc in the cytosol. UDP-N-acetylmuramate:NADP+ oxidoreductase (EC 1.3.1.98, 1.1.1.158), encoded by k141_172569_7228_6383. MetaNetX MNXR108012.
- ATP + L-Alanine + UDP-MurNAc => ADP + H+ + Phosphate + UDP-N-acetylmuramoyl-L-alanine in the cytosol. UDP-N-acetylmuramate:L-alanine ligase (ADP-forming) (EC 6.3.2.8), no gene assigned. MetaNetX MNXR105039.
- H+ + NADPH + UDP-N-acetylglucosamine enolpyruvate => NADP + UDP-MurNAc in the cytosol. UDP-N-acetylmuramate:NADP+ oxidoreductase (EC 1.3.1.98, 1.1.1.158), encoded by k141_172569_7228_6383. MetaNetX MNXR105041.
- ATP + 2 D-Alanine => ADP + H+ + Phosphate + Ala-Ala in the cytosol. D-AlanineD-Alanine ligase (ADP-forming) (EC 6.3.2.4), encoded by k141_89279_6292_5186. KEGG R01150; MetaNetX MNXR95678.
- ATP + Ala-Ala + UDP-N-acetylmuramoyl-L-alanyl-D-gamma-glutamyl-meso-2-6-diaminopimelate => ADP + H+ + Phosphate + UDP-N-acetylmuramoyl-L-alanyl-D-glutamyl-6-carboxy-L-lysyl-D-alanyl- D-alanine in the cytosol. UDP-N-acetylmuramoyl-L-alanyl-D-glutamyl-meso-2,6-diaminoheptanedioate:D-alanyl-D-alanine ligase(ADP-forming) (EC 6.3.2.10), encoded by k141_32991_1359_2645. KEGG R04617; MetaNetX MNXR109004.